AGORA2 Escherichia coli PA25: Pyrimidine catabolism
Organism: Escherichia coli PA25
12 reactions and 7 genes.

1. Cytosine Deaminase (CSND), EC 3.5.4.1
   cytosine + H2O + H+ => Ammonium + uracil  (cytosol)
   Genes: ECPA25_RS24045

2. Pyrimidine-Nucleoside Phosphorylase (Uracil) (PYNP2r), EC 2.4.2.2, 2.4.2.3
   phosphate + Uridine <=> alpha-D-Ribose 1-phosphate + uracil  (cytosol)
   Genes: ECPA25_RS03805

3. DUTP Diphosphatase (DUTPDP), EC 3.6.1.-, 3.6.1.23, 3.6.1.9
   dUTP + H2O => dUMP + H+ + Diphosphate  (cytosol)
   Genes: ECPA25_RS04945

4. 5-Nucleotidase (dUMP) (NTD1), EC 3.1.3.5, 3.1.3.89
   dUMP + H2O => Deoxyuridine + phosphate  (cytosol)
   Genes: ECPA25_RS23330 or ECPA25_RS09445

5. 5-Methylcytosine aminohydrolase (MCSNAH1r), EC 3.5.4.1
   5-Methylcytosine + H2O + H+ => Ammonium + Thymine  (cytosol)
   Genes: ECPA25_RS24045

6. Thymidine Phosphorylase (TMDPP), EC 2.4.2.2, 2.4.2.4
   phosphate + Thymidine <=> 2-Deoxy-D-ribose 1-phosphate + Thymine  (cytosol)
   Genes: ECPA25_RS01070

7. 5-Nucleotidase (UMP) (NTD2), EC 3.1.3.5
   H2O + UMP => phosphate + Uridine  (cytosol)
   Genes: ECPA25_RS23330

8. 5-Nucleotidase (dCMP) (NTD3), EC 3.1.3.5, 3.1.3.89
   dCMP + H2O => Deoxycytidine + phosphate  (cytosol)
   Genes: ECPA25_RS23330

9. Deoxycytidine Deaminase (DCYTD), EC 3.5.4.5
   Deoxycytidine + H2O + H+ => Deoxyuridine + Ammonium  (cytosol)
   Genes: ECPA25_RS12495

10. 5-Nucleotidase (CMP) (NTD4), EC 3.1.3.5, 3.1.3.91
   CMP + H2O => Cytidine + phosphate  (cytosol)
   Genes: ECPA25_RS23330

11. Cytidine Deaminase (CYTD), EC 3.5.4.5
   Cytidine + H2O + H+ => Ammonium + Uridine  (cytosol)
   Genes: ECPA25_RS12495

12. 5-Nucleotidase (dTMP) (NTD5), EC 3.1.3.35, 3.1.3.5, 3.1.3.89
   dTMP + H2O => phosphate + Thymidine  (cytosol)
   Genes: ECPA25_RS23330

Genes: ECPA25_RS24045, ECPA25_RS12495, ECPA25_RS04945, ECPA25_RS23330, ECPA25_RS09445, ECPA25_RS03805, ECPA25_RS01070